One subsystem of 2026092.4 (emmamglass/bacterialvaginosis_interactions), a genome-scale metabolic model of Bifidobacteriaceae bacterium GH005: 10 reactions and 15 genes.
The model file names no subsystems; reactions are grouped by the subsystem or pathway that their identifiers have in BiGG, VMH, KEGG or MetaCyc, so a group may be only a fragment of its pathway.
The model names genes by KEGG entries, such as now:GBF35_11770. These are probably homologs, not this organism's own genes.

1. D-Glucoside glucohydrolase, EC 3.2.1.21
   D-Glucoside + H2O ⇌ D-Glucose + ROH  (cytosol)
   Genes: now:GBF35_11770 or noa:BKM31_32915

2. Maltodextrin glucosidase (maltotriose), EC 2.4.1.8, 3.2.1.20
   H2O + Amylotriose ⇌ D-Glucose + Maltose  (cytosol)

3. maltose glucohydrolase, EC 3.2.1.20
   Maltose + H2O ⇌ 2 ALPHA-D-GLUCOSE  (cytosol)
   Genes: gwc:GWCH70_0704

4. R06088, EC 3.2.1.20, 3.2.1.26, 3.2.1.48
   H2O + Sucrose ⇌ FRUCTOSE + ALPHA-D-GLUCOSE  (cytosol)
   Genes: gwc:GWCH70_0704

5. Isomaltose 6-alpha-D-glucanohydrolase, EC 3.2.1.10
   Brachiose + H2O ⇌ beta-D-Glucose + ALPHA-D-GLUCOSE  (cytosol)
   Genes: gva:HMPREF0424_1332

6. Cellobiose Glucohydrolase, EC 3.2.1.21
   CELB + H2O ⇌ 2 beta-D-Glucose  (cytosol)
   Genes: now:GBF35_11770 or noa:BKM31_32915

7. Hexokinase, EC 2.7.1.1, 2.7.1.4
   ATP + FRUCTOSE ⇌ ADP + H+ + 6-O-phosphonato-beta-D-fructofuranose  (cytosol)
   Genes: gva:HMPREF0424_0462

8. Maltose alpha-D-glucosylmutase, EC 5.4.99.16
   Maltose ⇌ TRHL  (cytosol)
   Genes: gva:HMPREF0424_1294

9. 1,4-alpha-D-Glucan:orthophosphate alpha-D-glucosyltransferase, EC 2.4.1.1
   Glucose-1-phosphate + Amylose ⇌ Starch + Phosphate  (cytosol)
   Genes: gva:HMPREF0424_0023 or gvh:HMPREF9231_0306 or gva:HMPREF0424_0610 or gva:HMPREF0424_0251 or gvg:HMPREF0421_21227 or gva:HMPREF0424_1298 or gva:HMPREF0424_1299

10. beta-D-Glucose 1-phosphate 1,6-phosphomutase, EC 5.4.2.6
   beta-D-Glucose 1-phosphate ⇌ beta-D-Glucose 6-phosphate  (cytosol)
   Genes: falb:HYN59_11795 or ten:LPB136_00685

Subsystem: Starch and sucrose metabolism